AGORA2 Enterococcus faecalis TX4244: Nucleotide sugar metabolism
Organism: Enterococcus faecalis TX4244
5 reactions and 10 genes.

1. CDP-3,6-dideoxy-D-glucose 2-epimerase (DDOGE)
   CDP-3,6-dideoxy-D-glucose <-> CDP-3,6-dideoxy-D-mannose  (cytosol)
   Genes: WP_002394050.1 or HMPREF9497_RS04620

2. Glucose-1-Phosphate Thymidylyltransferase (G1PTT), EC 2.7.7.24
   dTTP + D-Glucose 1-phosphate + H+ -> dTDP-glucose(2-) + Diphosphate  (cytosol)
   Genes: WP_002364387.1 or HMPREF9497_RS16865

3. DTDPglucose 4, 6-Dehydratase (TDPGDH), EC 4.2.1.46
   dTDP-glucose(2-) -> dTDP-4-dehydro-6-deoxy-alpha-D-glucose(2-) + H2O  (cytosol)
   Genes: HMPREF9497_RS16855 or WP_002356894.1

4. ADP:D-ribose-5-phosphate adenylyltransferase (R5PAT)
   ADP + H+ + alpha-D-Ribose 5-phosphate <-> ADPribose + phosphate  (cytosol)
   Genes: WP_002356917.1 or HMPREF9497_RS17285

5. ATP:D-ribose-5-phosphate 1-phosphotransferase (R5PPT)
   ATP + alpha-D-Ribose 5-phosphate <-> ADP + H+ + D-Ribose 1,5-bisphosphate  (cytosol)
   Genes: WP_002356618.1 or HMPREF9497_RS05125